Transport in Komagataella phaffii GS115 (part 30 of 31)
Subsystem of modelPP_Humantransferin (edkerk/pcSecYeastSpecies), a genome-scale metabolic model of Komagataella phaffii GS115. It holds 6212 reactions and 186 genes.
The model file names no subsystems; reactions are grouped by the subsystem or pathway that their identifiers have in BiGG, VMH, KEGG or MetaCyc, so a group may be only a fragment of its pathway.

- PAS_chr1-3_0112_subunit [nucleus] -> PAS_chr1-3_0112_subunit [cytoplasm]. export PAS_chr1-3_0112 subunit from n, no gene assigned.
- PAS_chr1-3_0123_peptide [cytoplasm] -> PAS_chr1-3_0123_peptide [nucleus]. Importing PAS_chr1-3_0123 into n, no gene assigned.
- PAS_chr1-3_0123_subunit [nucleus] -> PAS_chr1-3_0123_subunit [cytoplasm]. export PAS_chr1-3_0123 subunit from n, no gene assigned.
- PAS_chr1-3_0123_subunit [nucleus] -> PAS_chr1-3_0123_subunit [cytoplasm]. export PAS_chr1-3_0123 subunit from n, no gene assigned.
- PAS_chr1-3_0188_peptide [cytoplasm] -> PAS_chr1-3_0188_peptide [nucleus]. Importing PAS_chr1-3_0188 into n, no gene assigned.
- PAS_chr1-3_0188_subunit [nucleus] -> PAS_chr1-3_0188_subunit [cytoplasm]. export PAS_chr1-3_0188 subunit from n, no gene assigned.
- PAS_chr1-3_0188_subunit [nucleus] -> PAS_chr1-3_0188_subunit [cytoplasm]. export PAS_chr1-3_0188 subunit from n, no gene assigned.
- PAS_chr1-3_0228_peptide [cytoplasm] -> PAS_chr1-3_0228_peptide [nucleus]. Importing PAS_chr1-3_0228 into n, no gene assigned.
- PAS_chr1-3_0228_subunit [nucleus] -> PAS_chr1-3_0228_subunit [cytoplasm]. export PAS_chr1-3_0228 subunit from n, no gene assigned.
- PAS_chr1-3_0228_subunit [nucleus] -> PAS_chr1-3_0228_subunit [cytoplasm]. export PAS_chr1-3_0228 subunit from n, no gene assigned.
- PAS_chr1-3_0272_peptide [cytoplasm] -> PAS_chr1-3_0272_peptide [nucleus]. Importing PAS_chr1-3_0272 into n, no gene assigned.
- PAS_chr1-3_0272_subunit [nucleus] -> PAS_chr1-3_0272_subunit [cytoplasm]. export PAS_chr1-3_0272 subunit from n, no gene assigned.
- PAS_chr1-3_0272_subunit [nucleus] -> PAS_chr1-3_0272_subunit [cytoplasm]. export PAS_chr1-3_0272 subunit from n, no gene assigned.
- PAS_chr1-4_0211_peptide [cytoplasm] -> PAS_chr1-4_0211_peptide [nucleus]. Importing PAS_chr1-4_0211 into n, no gene assigned.
- PAS_chr1-4_0211_subunit [nucleus] -> PAS_chr1-4_0211_subunit [cytoplasm]. export PAS_chr1-4_0211 subunit from n, no gene assigned.
- PAS_chr1-4_0211_subunit [nucleus] -> PAS_chr1-4_0211_subunit [cytoplasm]. export PAS_chr1-4_0211 subunit from n, no gene assigned.
- PAS_chr1-4_0276_peptide [cytoplasm] -> PAS_chr1-4_0276_peptide [nucleus]. Importing PAS_chr1-4_0276 into n, no gene assigned.
- PAS_chr1-4_0276_subunit [nucleus] -> PAS_chr1-4_0276_subunit [cytoplasm]. export PAS_chr1-4_0276 subunit from n, no gene assigned.
- PAS_chr1-4_0276_subunit [nucleus] -> PAS_chr1-4_0276_subunit [cytoplasm]. export PAS_chr1-4_0276 subunit from n, no gene assigned.
- PAS_chr1-4_0277_peptide [cytoplasm] -> PAS_chr1-4_0277_peptide [nucleus]. Importing PAS_chr1-4_0277 into n, no gene assigned.
- PAS_chr1-4_0277_subunit [nucleus] -> PAS_chr1-4_0277_subunit [cytoplasm]. export PAS_chr1-4_0277 subunit from n, no gene assigned.
- PAS_chr1-4_0277_subunit [nucleus] -> PAS_chr1-4_0277_subunit [cytoplasm]. export PAS_chr1-4_0277 subunit from n, no gene assigned.
- PAS_chr1-4_0285_peptide [cytoplasm] -> PAS_chr1-4_0285_peptide [nucleus]. Importing PAS_chr1-4_0285 into n, no gene assigned.
- PAS_chr1-4_0285_subunit [nucleus] -> PAS_chr1-4_0285_subunit [cytoplasm]. export PAS_chr1-4_0285 subunit from n, no gene assigned.
- PAS_chr1-4_0285_subunit [nucleus] -> PAS_chr1-4_0285_subunit [cytoplasm]. export PAS_chr1-4_0285 subunit from n, no gene assigned.
- PAS_chr1-4_0311_peptide [cytoplasm] -> PAS_chr1-4_0311_peptide [nucleus]. Importing PAS_chr1-4_0311 into n, no gene assigned.
- PAS_chr1-4_0311_subunit [nucleus] -> PAS_chr1-4_0311_subunit [cytoplasm]. export PAS_chr1-4_0311 subunit from n, no gene assigned.
- PAS_chr1-4_0311_subunit [nucleus] -> PAS_chr1-4_0311_subunit [cytoplasm]. export PAS_chr1-4_0311 subunit from n, no gene assigned.
- PAS_chr1-4_0319_peptide [cytoplasm] -> PAS_chr1-4_0319_peptide [nucleus]. Importing PAS_chr1-4_0319 into n, no gene assigned.
- PAS_chr1-4_0319_subunit [nucleus] -> PAS_chr1-4_0319_subunit [cytoplasm]. export PAS_chr1-4_0319 subunit from n, no gene assigned.
- PAS_chr1-4_0319_subunit [nucleus] -> PAS_chr1-4_0319_subunit [cytoplasm]. export PAS_chr1-4_0319 subunit from n, no gene assigned.
- PAS_chr1-4_0356_peptide [cytoplasm] -> PAS_chr1-4_0356_peptide [nucleus]. Importing PAS_chr1-4_0356 into n, no gene assigned.
- PAS_chr1-4_0356_subunit [nucleus] -> PAS_chr1-4_0356_subunit [cytoplasm]. export PAS_chr1-4_0356 subunit from n, no gene assigned.
- PAS_chr1-4_0356_subunit [nucleus] -> PAS_chr1-4_0356_subunit [cytoplasm]. export PAS_chr1-4_0356 subunit from n, no gene assigned.
- PAS_chr1-4_0403_peptide [cytoplasm] -> PAS_chr1-4_0403_peptide [nucleus]. Importing PAS_chr1-4_0403 into n, no gene assigned.
- PAS_chr1-4_0403_subunit [nucleus] -> PAS_chr1-4_0403_subunit [cytoplasm]. export PAS_chr1-4_0403 subunit from n, no gene assigned.
- PAS_chr1-4_0403_subunit [nucleus] -> PAS_chr1-4_0403_subunit [cytoplasm]. export PAS_chr1-4_0403 subunit from n, no gene assigned.
- 3 H2O [cytoplasm] + 3 ATP [cytoplasm] + PAS_chr1-4_0490_translocate_3 [cytoplasm] -> 3 H+ [cytoplasm] + 3 Phosphate [cytoplasm] + 3 ADP [cytoplasm] + PAS_chr1-4_0490 [endoplasmic reticulum]. PAS_chr1-4_0490_Post_translation_PSTA_sec_BIP_NEFS_complex, no gene assigned.
- H2O [cytoplasm] + PAS_chr1-4_0490_translocate_3 [cytoplasm] -> PAS_chr1-4_0490 [endoplasmic reticulum] + PAS_chr1-4_0490_sp [endoplasmic reticulum]. PAS_chr1-4_0490_Signal peptidase, no gene assigned.
- PAS_chr1-4_0490_sp [endoplasmic reticulum] -> PAS_chr1-4_0490_sp [cytoplasm]. PAS_chr1-4_0490_export sp to cytosol, no gene assigned.
- 8 Ubiquitin_for_Transfer [cytoplasm] + PAS_chr1-4_0490_misf_G5 [endoplasmic reticulum] -> 8 Ubiquitin [cytoplasm] + PAS_chr1-4_0490_misf_G6 [cytoplasm]. PAS_chr1-4_0490_Survaliancecplx formation of misfoled protein_Yos9p_Hrd1p_Hrd3p, no gene assigned.
- PAS_chr1-4_0490_COP_coated [endoplasmic reticulum] -> PAS_chr1-4_0490_COP_coated [cytoplasm]. PAS_chr1-4_0490_COPII_common_ERGLA_Sec12p_Sar1p_Sec23p_Sec24p_Erv29p COPII formation, no gene assigned.
- H2O [cytoplasm] + GTP [cytoplasm] + PAS_chr1-4_0490_COP_coated [cytoplasm] -> H+ [cytoplasm] + Phosphate [cytoplasm] + GDP [cytoplasm] + PAS_chr1-4_0490 [Golgi]. PAS_chr1-4_0490_COPII_common_ERGLA_Ypt1p_Uso1p_Bet3p_Bet5p_Trs20p_Trs23p_Trs31p_Trs33p COPII fusion, no gene assigned.
- PAS_chr1-4_0490_mature [Golgi] -> PAS_chr1-4_0490_folding [cytoplasm]. PAS chr1-4 0490 mature transportFromGolgiToOthercompartment, no gene assigned.
- PAS_chr1-4_0493_peptide [cytoplasm] -> PAS_chr1-4_0493_peptide [nucleus]. Importing PAS_chr1-4_0493 into n, no gene assigned.
- PAS_chr1-4_0493_subunit [nucleus] -> PAS_chr1-4_0493_subunit [cytoplasm]. export PAS_chr1-4_0493 subunit from n, no gene assigned.
- PAS_chr1-4_0493_subunit [nucleus] -> PAS_chr1-4_0493_subunit [cytoplasm]. export PAS_chr1-4_0493 subunit from n, no gene assigned.
- PAS_chr1-4_0539_peptide [cytoplasm] -> PAS_chr1-4_0539_peptide [nucleus]. Importing PAS_chr1-4_0539 into n, no gene assigned.
- PAS_chr1-4_0539_subunit [nucleus] -> PAS_chr1-4_0539_subunit [cytoplasm]. export PAS_chr1-4_0539 subunit from n, no gene assigned.
- PAS_chr1-4_0539_subunit [nucleus] -> PAS_chr1-4_0539_subunit [cytoplasm]. export PAS_chr1-4_0539 subunit from n, no gene assigned.
- PAS_chr1-4_0592_peptide [cytoplasm] -> PAS_chr1-4_0592_peptide [nucleus]. Importing PAS_chr1-4_0592 into n, no gene assigned.
- PAS_chr1-4_0592_subunit [nucleus] -> PAS_chr1-4_0592_subunit [cytoplasm]. export PAS_chr1-4_0592 subunit from n, no gene assigned.
- PAS_chr1-4_0592_subunit [nucleus] -> PAS_chr1-4_0592_subunit [cytoplasm]. export PAS_chr1-4_0592 subunit from n, no gene assigned.
- PAS_chr1-4_0640_peptide [cytoplasm] -> PAS_chr1-4_0640_peptide [nucleus]. Importing PAS_chr1-4_0640 into n, no gene assigned.
- PAS_chr1-4_0640_subunit [nucleus] -> PAS_chr1-4_0640_subunit [cytoplasm]. export PAS_chr1-4_0640 subunit from n, no gene assigned.
- PAS_chr1-4_0640_subunit [nucleus] -> PAS_chr1-4_0640_subunit [cytoplasm]. export PAS_chr1-4_0640 subunit from n, no gene assigned.
- PAS_chr1-4_0642_peptide [cytoplasm] -> PAS_chr1-4_0642_peptide [nucleus]. Importing PAS_chr1-4_0642 into n, no gene assigned.
- PAS_chr1-4_0642_subunit [nucleus] -> PAS_chr1-4_0642_subunit [cytoplasm]. export PAS_chr1-4_0642 subunit from n, no gene assigned.
- PAS_chr1-4_0642_subunit [nucleus] -> PAS_chr1-4_0642_subunit [cytoplasm]. export PAS_chr1-4_0642 subunit from n, no gene assigned.
- PAS_chr1-4_0664_peptide [cytoplasm] -> PAS_chr1-4_0664_peptide [nucleus]. Importing PAS_chr1-4_0664 into n, no gene assigned.
- PAS_chr1-4_0664_subunit [nucleus] -> PAS_chr1-4_0664_subunit [cytoplasm]. export PAS_chr1-4_0664 subunit from n, no gene assigned.
- PAS_chr1-4_0664_subunit [nucleus] -> PAS_chr1-4_0664_subunit [cytoplasm]. export PAS_chr1-4_0664 subunit from n, no gene assigned.
- PAS_chr2-1_0030_peptide [cytoplasm] -> PAS_chr2-1_0030_peptide [nucleus]. Importing PAS_chr2-1_0030 into n, no gene assigned.
- PAS_chr2-1_0030_subunit [nucleus] -> PAS_chr2-1_0030_subunit [cytoplasm]. export PAS_chr2-1_0030 subunit from n, no gene assigned.
- PAS_chr2-1_0030_subunit [nucleus] -> PAS_chr2-1_0030_subunit [cytoplasm]. export PAS_chr2-1_0030 subunit from n, no gene assigned.
- PAS_chr2-1_0234_peptide [cytoplasm] -> PAS_chr2-1_0234_peptide [nucleus]. Importing PAS_chr2-1_0234 into n, no gene assigned.
- PAS_chr2-1_0234_subunit [nucleus] -> PAS_chr2-1_0234_subunit [cytoplasm]. export PAS_chr2-1_0234 subunit from n, no gene assigned.
- PAS_chr2-1_0234_subunit [nucleus] -> PAS_chr2-1_0234_subunit [cytoplasm]. export PAS_chr2-1_0234 subunit from n, no gene assigned.
- PAS_chr2-1_0245_peptide [cytoplasm] -> PAS_chr2-1_0245_peptide [nucleus]. Importing PAS_chr2-1_0245 into n, no gene assigned.
- PAS_chr2-1_0245_subunit [nucleus] -> PAS_chr2-1_0245_subunit [cytoplasm]. export PAS_chr2-1_0245 subunit from n, no gene assigned.
- PAS_chr2-1_0245_subunit [nucleus] -> PAS_chr2-1_0245_subunit [cytoplasm]. export PAS_chr2-1_0245 subunit from n, no gene assigned.
- PAS_chr2-1_0378_peptide [cytoplasm] -> PAS_chr2-1_0378_peptide [nucleus]. Importing PAS_chr2-1_0378 into n, no gene assigned.
- PAS_chr2-1_0378_subunit [nucleus] -> PAS_chr2-1_0378_subunit [cytoplasm]. export PAS_chr2-1_0378 subunit from n, no gene assigned.
- PAS_chr2-1_0378_subunit [nucleus] -> PAS_chr2-1_0378_subunit [cytoplasm]. export PAS_chr2-1_0378 subunit from n, no gene assigned.
- PAS_chr2-1_0481_peptide [cytoplasm] -> PAS_chr2-1_0481_peptide [nucleus]. Importing PAS_chr2-1_0481 into n, no gene assigned.
- PAS_chr2-1_0481_subunit [nucleus] -> PAS_chr2-1_0481_subunit [cytoplasm]. export PAS_chr2-1_0481 subunit from n, no gene assigned.
- PAS_chr2-1_0481_subunit [nucleus] -> PAS_chr2-1_0481_subunit [cytoplasm]. export PAS_chr2-1_0481 subunit from n, no gene assigned.
- PAS_chr2-1_0592_peptide [cytoplasm] -> PAS_chr2-1_0592_peptide [nucleus]. Importing PAS_chr2-1_0592 into n, no gene assigned.
- PAS_chr2-1_0592_subunit [nucleus] -> PAS_chr2-1_0592_subunit [cytoplasm]. export PAS_chr2-1_0592 subunit from n, no gene assigned.
- PAS_chr2-1_0592_subunit [nucleus] -> PAS_chr2-1_0592_subunit [cytoplasm]. export PAS_chr2-1_0592 subunit from n, no gene assigned.
- PAS_chr2-1_0606_peptide [cytoplasm] -> PAS_chr2-1_0606_peptide [nucleus]. Importing PAS_chr2-1_0606 into n, no gene assigned.
- PAS_chr2-1_0606_subunit [nucleus] -> PAS_chr2-1_0606_subunit [cytoplasm]. export PAS_chr2-1_0606 subunit from n, no gene assigned.
- PAS_chr2-1_0606_subunit [nucleus] -> PAS_chr2-1_0606_subunit [cytoplasm]. export PAS_chr2-1_0606 subunit from n, no gene assigned.
- PAS_chr2-1_0655_peptide [cytoplasm] -> PAS_chr2-1_0655_peptide [nucleus]. Importing PAS_chr2-1_0655 into n, no gene assigned.
- PAS_chr2-1_0655_subunit [nucleus] -> PAS_chr2-1_0655_subunit [cytoplasm]. export PAS_chr2-1_0655 subunit from n, no gene assigned.
- PAS_chr2-1_0655_subunit [nucleus] -> PAS_chr2-1_0655_subunit [cytoplasm]. export PAS_chr2-1_0655 subunit from n, no gene assigned.
- PAS_chr2-1_0680_peptide [cytoplasm] -> PAS_chr2-1_0680_peptide [nucleus]. Importing PAS_chr2-1_0680 into n, no gene assigned.
- PAS_chr2-1_0680_subunit [nucleus] -> PAS_chr2-1_0680_subunit [cytoplasm]. export PAS_chr2-1_0680 subunit from n, no gene assigned.
- PAS_chr2-1_0680_subunit [nucleus] -> PAS_chr2-1_0680_subunit [cytoplasm]. export PAS_chr2-1_0680 subunit from n, no gene assigned.
- PAS_chr2-1_0709_peptide [cytoplasm] -> PAS_chr2-1_0709_peptide [nucleus]. Importing PAS_chr2-1_0709 into n, no gene assigned.
- PAS_chr2-1_0709_subunit [nucleus] -> PAS_chr2-1_0709_subunit [cytoplasm]. export PAS_chr2-1_0709 subunit from n, no gene assigned.
- PAS_chr2-1_0709_subunit [nucleus] -> PAS_chr2-1_0709_subunit [cytoplasm]. export PAS_chr2-1_0709 subunit from n, no gene assigned.
- PAS_chr2-1_0725_peptide [cytoplasm] -> PAS_chr2-1_0725_peptide [nucleus]. Importing PAS_chr2-1_0725 into n, no gene assigned.
- PAS_chr2-1_0725_subunit [nucleus] -> PAS_chr2-1_0725_subunit [cytoplasm]. export PAS_chr2-1_0725 subunit from n, no gene assigned.
- PAS_chr2-1_0725_subunit [nucleus] -> PAS_chr2-1_0725_subunit [cytoplasm]. export PAS_chr2-1_0725 subunit from n, no gene assigned.
- PAS_chr2-1_0781_peptide [cytoplasm] -> PAS_chr2-1_0781_peptide [nucleus]. Importing PAS_chr2-1_0781 into n, no gene assigned.
- PAS_chr2-1_0781_subunit [nucleus] -> PAS_chr2-1_0781_subunit [cytoplasm]. export PAS_chr2-1_0781 subunit from n, no gene assigned.
- PAS_chr2-1_0781_subunit [nucleus] -> PAS_chr2-1_0781_subunit [cytoplasm]. export PAS_chr2-1_0781 subunit from n, no gene assigned.
- PAS_chr2-1_0861_peptide [cytoplasm] -> PAS_chr2-1_0861_peptide [nucleus]. Importing PAS_chr2-1_0861 into n, no gene assigned.
- PAS_chr2-1_0861_subunit [nucleus] -> PAS_chr2-1_0861_subunit [cytoplasm]. export PAS_chr2-1_0861 subunit from n, no gene assigned.
- PAS_chr2-1_0861_subunit [nucleus] -> PAS_chr2-1_0861_subunit [cytoplasm]. export PAS_chr2-1_0861 subunit from n, no gene assigned.
- PAS_chr2-1_0863_peptide [cytoplasm] -> PAS_chr2-1_0863_peptide [nucleus]. Importing PAS_chr2-1_0863 into n, no gene assigned.
- PAS_chr2-1_0863_subunit [nucleus] -> PAS_chr2-1_0863_subunit [cytoplasm]. export PAS_chr2-1_0863 subunit from n, no gene assigned.
- PAS_chr2-1_0863_subunit [nucleus] -> PAS_chr2-1_0863_subunit [cytoplasm]. export PAS_chr2-1_0863 subunit from n, no gene assigned.
- PAS_chr2-2_0045_peptide [cytoplasm] -> PAS_chr2-2_0045_peptide [nucleus]. Importing PAS_chr2-2_0045 into n, no gene assigned.
- PAS_chr2-2_0045_subunit [nucleus] -> PAS_chr2-2_0045_subunit [cytoplasm]. export PAS_chr2-2_0045 subunit from n, no gene assigned.
- PAS_chr2-2_0045_subunit [nucleus] -> PAS_chr2-2_0045_subunit [cytoplasm]. export PAS_chr2-2_0045 subunit from n, no gene assigned.
- PAS_chr2-2_0055_peptide [cytoplasm] -> PAS_chr2-2_0055_peptide [nucleus]. Importing PAS_chr2-2_0055 into n, no gene assigned.
- PAS_chr2-2_0055_subunit [nucleus] -> PAS_chr2-2_0055_subunit [cytoplasm]. export PAS_chr2-2_0055 subunit from n, no gene assigned.
- PAS_chr2-2_0055_subunit [nucleus] -> PAS_chr2-2_0055_subunit [cytoplasm]. export PAS_chr2-2_0055 subunit from n, no gene assigned.
- PAS_chr2-2_0099_peptide [cytoplasm] -> PAS_chr2-2_0099_peptide [nucleus]. Importing PAS_chr2-2_0099 into n, no gene assigned.
- PAS_chr2-2_0099_subunit [nucleus] -> PAS_chr2-2_0099_subunit [cytoplasm]. export PAS_chr2-2_0099 subunit from n, no gene assigned.
- PAS_chr2-2_0099_subunit [nucleus] -> PAS_chr2-2_0099_subunit [cytoplasm]. export PAS_chr2-2_0099 subunit from n, no gene assigned.
- PAS_chr2-2_0129_peptide [cytoplasm] -> PAS_chr2-2_0129_peptide [nucleus]. Importing PAS_chr2-2_0129 into n, no gene assigned.
- PAS_chr2-2_0129_subunit [nucleus] -> PAS_chr2-2_0129_subunit [cytoplasm]. export PAS_chr2-2_0129 subunit from n, no gene assigned.
- PAS_chr2-2_0129_subunit [nucleus] -> PAS_chr2-2_0129_subunit [cytoplasm]. export PAS_chr2-2_0129 subunit from n, no gene assigned.
- PAS_chr2-2_0130_peptide [cytoplasm] -> PAS_chr2-2_0130_peptide [nucleus]. Importing PAS_chr2-2_0130 into n, no gene assigned.
- PAS_chr2-2_0130_subunit [nucleus] -> PAS_chr2-2_0130_subunit [cytoplasm]. export PAS_chr2-2_0130 subunit from n, no gene assigned.
- PAS_chr2-2_0130_subunit [nucleus] -> PAS_chr2-2_0130_subunit [cytoplasm]. export PAS_chr2-2_0130 subunit from n, no gene assigned.
- PAS_chr2-2_0196_peptide [cytoplasm] -> PAS_chr2-2_0196_peptide [nucleus]. Importing PAS_chr2-2_0196 into n, no gene assigned.
- PAS_chr2-2_0196_subunit [nucleus] -> PAS_chr2-2_0196_subunit [cytoplasm]. export PAS_chr2-2_0196 subunit from n, no gene assigned.
- PAS_chr2-2_0196_subunit [nucleus] -> PAS_chr2-2_0196_subunit [cytoplasm]. export PAS_chr2-2_0196 subunit from n, no gene assigned.
- PAS_chr2-2_0242_peptide [cytoplasm] -> PAS_chr2-2_0242_peptide [nucleus]. Importing PAS_chr2-2_0242 into n, no gene assigned.
- PAS_chr2-2_0242_subunit [nucleus] -> PAS_chr2-2_0242_subunit [cytoplasm]. export PAS_chr2-2_0242 subunit from n, no gene assigned.
- PAS_chr2-2_0242_subunit [nucleus] -> PAS_chr2-2_0242_subunit [cytoplasm]. export PAS_chr2-2_0242 subunit from n, no gene assigned.
- PAS_chr2-2_0379_peptide [cytoplasm] -> PAS_chr2-2_0379_peptide [nucleus]. Importing PAS_chr2-2_0379 into n, no gene assigned.
- PAS_chr2-2_0379_subunit [nucleus] -> PAS_chr2-2_0379_subunit [cytoplasm]. export PAS_chr2-2_0379 subunit from n, no gene assigned.
- PAS_chr2-2_0379_subunit [nucleus] -> PAS_chr2-2_0379_subunit [cytoplasm]. export PAS_chr2-2_0379 subunit from n, no gene assigned.
- PAS_chr3_0065_peptide [cytoplasm] -> PAS_chr3_0065_peptide [nucleus]. Importing PAS_chr3_0065 into n, no gene assigned.
- PAS_chr3_0065_subunit [nucleus] -> PAS_chr3_0065_subunit [cytoplasm]. export PAS_chr3_0065 subunit from n, no gene assigned.
- PAS_chr3_0094_peptide [cytoplasm] -> PAS_chr3_0094_peptide [nucleus]. Importing PAS_chr3_0094 into n, no gene assigned.
- PAS_chr3_0094_subunit [nucleus] -> PAS_chr3_0094_subunit [cytoplasm]. export PAS_chr3_0094 subunit from n, no gene assigned.
- PAS_chr3_0110_peptide [cytoplasm] -> PAS_chr3_0110_peptide [nucleus]. Importing PAS_chr3_0110 into n, no gene assigned.
- PAS_chr3_0110_subunit [nucleus] -> PAS_chr3_0110_subunit [cytoplasm]. export PAS_chr3_0110 subunit from n, no gene assigned.
- PAS_chr3_0131_peptide [cytoplasm] -> PAS_chr3_0131_peptide [nucleus]. Importing PAS_chr3_0131 into n, no gene assigned.
- PAS_chr3_0131_subunit [nucleus] -> PAS_chr3_0131_subunit [cytoplasm]. export PAS_chr3_0131 subunit from n, no gene assigned.
- PAS_chr3_0160_peptide [cytoplasm] -> PAS_chr3_0160_peptide [nucleus]. Importing PAS_chr3_0160 into n, no gene assigned.
- PAS_chr3_0160_subunit [nucleus] -> PAS_chr3_0160_subunit [cytoplasm]. export PAS_chr3_0160 subunit from n, no gene assigned.
- PAS_chr3_0207_peptide [cytoplasm] -> PAS_chr3_0207_peptide [nucleus]. Importing PAS_chr3_0207 into n, no gene assigned.
- PAS_chr3_0207_subunit [nucleus] -> PAS_chr3_0207_subunit [cytoplasm]. export PAS_chr3_0207 subunit from n, no gene assigned.
- PAS_chr3_0212_peptide [cytoplasm] -> PAS_chr3_0212_peptide [nucleus]. Importing PAS_chr3_0212 into n, no gene assigned.
- PAS_chr3_0212_subunit [nucleus] -> PAS_chr3_0212_subunit [cytoplasm]. export PAS_chr3_0212 subunit from n, no gene assigned.
- PAS_chr3_0240_peptide [cytoplasm] -> PAS_chr3_0240_peptide [nucleus]. Importing PAS_chr3_0240 into n, no gene assigned.
- PAS_chr3_0240_subunit [nucleus] -> PAS_chr3_0240_subunit [cytoplasm]. export PAS_chr3_0240 subunit from n, no gene assigned.
- PAS_chr3_0268_peptide [cytoplasm] -> PAS_chr3_0268_peptide [nucleus]. Importing PAS_chr3_0268 into n, no gene assigned.
- PAS_chr3_0268_subunit [nucleus] -> PAS_chr3_0268_subunit [cytoplasm]. export PAS_chr3_0268 subunit from n, no gene assigned.
- 7 H2O [cytoplasm] + 7 ATP [cytoplasm] + PAS_chr3_0290_translocate_3 [cytoplasm] -> 7 H+ [cytoplasm] + 7 Phosphate [cytoplasm] + 7 ADP [cytoplasm] + PAS_chr3_0290 [endoplasmic reticulum]. PAS_chr3_0290_Post_translation_PSTA_sec_BIP_NEFS_complex, no gene assigned.
- H2O [cytoplasm] + PAS_chr3_0290_translocate_3 [cytoplasm] -> PAS_chr3_0290 [endoplasmic reticulum] + PAS_chr3_0290_sp [endoplasmic reticulum]. PAS_chr3_0290_Signal peptidase, no gene assigned.
- PAS_chr3_0290_sp [endoplasmic reticulum] -> PAS_chr3_0290_sp [cytoplasm]. PAS_chr3_0290_export sp to cytosol, no gene assigned.
- 8 Ubiquitin_for_Transfer [cytoplasm] + PAS_chr3_0290_OG_M1_M9_misf_G5 [endoplasmic reticulum] -> 8 Ubiquitin [cytoplasm] + PAS_chr3_0290_OG_M1_M9_misf_G6 [cytoplasm]. PAS_chr3_0290_OG_M1_M9_Survaliancecplx formation of misfoled protein_Yos9p_Hrd1p_Hrd3p, no gene assigned.
- PAS_chr3_0290_OG_M1_M9_misf_G6 [cytoplasm] -> 2 N-Acetyl-D-glucosamine 1-phosphate [cytoplasm] + 10 D-Mannose [endoplasmic reticulum] + PAS_chr3_0290_misfolding [cytoplasm]. PAS chr3 0290 OG M1 M9 ERAD sec Dsk2p Rad23p Png1p Uba1p complex, no gene assigned.
- PAS_chr3_0290_OG_M1_M8_COP_coated [endoplasmic reticulum] -> PAS_chr3_0290_OG_M1_M8_COP_coated [cytoplasm]. PAS_chr3_0290_OG_M1_M8_COPII_common_ERGLA_Sec12p_Sar1p_Sec23p_Sec24p_Erv29p COPII formation, no gene assigned.
- H2O [cytoplasm] + GTP [cytoplasm] + PAS_chr3_0290_OG_M1_M8_COP_coated [cytoplasm] -> H+ [cytoplasm] + Phosphate [cytoplasm] + GDP [cytoplasm] + PAS_chr3_0290_OG_M1_M8 [Golgi]. PAS_chr3_0290_OG_M1_M8_COPII_common_ERGLA_Ypt1p_Uso1p_bug1p_Bet3p_Bet5p_Trs20p_Trs23p_Trs31p_Trs33p COPII fusion, no gene assigned.
- 4 H2O [cytoplasm] + 4 GTP [cytoplasm] + PAS_chr3_0290_OG_M1_M8_GNG_G4_GOG_G1_mature [Golgi] -> 4 H+ [cytoplasm] + 4 Phosphate [cytoplasm] + 4 GDP [cytoplasm] + PAS_chr3_0290_folding [vacuolar membrane]. PAS_chr3_0290_OG_M1_M8_GNG_G4_GOG_G1_mature_Direct vacuol transit pathway_Apl6p_Aps3p_Apm3p_Apl5p_Vam3p_Clc1p_Chc1p_Arf1p_Swa2p_Vps1p, no gene assigned.
- PAS_chr3_0344_peptide [cytoplasm] -> PAS_chr3_0344_peptide [nucleus]. Importing PAS_chr3_0344 into n, no gene assigned.
- PAS_chr3_0344_subunit [nucleus] -> PAS_chr3_0344_subunit [cytoplasm]. export PAS_chr3_0344 subunit from n, no gene assigned.
- PAS_chr3_0573_peptide [cytoplasm] -> PAS_chr3_0573_peptide [nucleus]. Importing PAS_chr3_0573 into n, no gene assigned.
- PAS_chr3_0573_subunit [nucleus] -> PAS_chr3_0573_subunit [cytoplasm]. export PAS_chr3_0573 subunit from n, no gene assigned.
- PAS_chr3_0681_peptide [cytoplasm] -> PAS_chr3_0681_peptide [mitochondrion]. Importing PAS_chr3_0681 into m, no gene assigned.
- PAS_chr3_0681_subunit [mitochondrion] -> PAS_chr3_0681_subunit [cytoplasm]. export PAS_chr3_0681 subunit from m, no gene assigned.
- PAS_chr3_0683_peptide [cytoplasm] -> PAS_chr3_0683_peptide [nucleus]. Importing PAS_chr3_0683 into n, no gene assigned.
- PAS_chr3_0683_subunit [nucleus] -> PAS_chr3_0683_subunit [cytoplasm]. export PAS_chr3_0683 subunit from n, no gene assigned.
- PAS_chr3_0684_peptide [cytoplasm] -> PAS_chr3_0684_peptide [nucleus]. Importing PAS_chr3_0684 into n, no gene assigned.
- PAS_chr3_0684_subunit [nucleus] -> PAS_chr3_0684_subunit [cytoplasm]. export PAS_chr3_0684 subunit from n, no gene assigned.
- PAS_chr3_0722_peptide [cytoplasm] -> PAS_chr3_0722_peptide [nucleus]. Importing PAS_chr3_0722 into n, no gene assigned.
- PAS_chr3_0722_subunit [nucleus] -> PAS_chr3_0722_subunit [cytoplasm]. export PAS_chr3_0722 subunit from n, no gene assigned.
- PAS_chr3_0738_peptide [cytoplasm] -> PAS_chr3_0738_peptide [nucleus]. Importing PAS_chr3_0738 into n, no gene assigned.
- PAS_chr3_0738_subunit [nucleus] -> PAS_chr3_0738_subunit [cytoplasm]. export PAS_chr3_0738 subunit from n, no gene assigned.
- PAS_chr3_0757_peptide [cytoplasm] -> PAS_chr3_0757_peptide [nucleus]. Importing PAS_chr3_0757 into n, no gene assigned.
- PAS_chr3_0757_subunit [nucleus] -> PAS_chr3_0757_subunit [cytoplasm]. export PAS_chr3_0757 subunit from n, no gene assigned.
- PAS_chr3_0782_peptide [cytoplasm] -> PAS_chr3_0782_peptide [nucleus]. Importing PAS_chr3_0782 into n, no gene assigned.
- PAS_chr3_0782_subunit [nucleus] -> PAS_chr3_0782_subunit [cytoplasm]. export PAS_chr3_0782 subunit from n, no gene assigned.
- PAS_chr3_0785_peptide [cytoplasm] -> PAS_chr3_0785_peptide [nucleus]. Importing PAS_chr3_0785 into n, no gene assigned.
- PAS_chr3_0785_subunit [nucleus] -> PAS_chr3_0785_subunit [cytoplasm]. export PAS_chr3_0785 subunit from n, no gene assigned.
- PAS_chr3_0818_peptide [cytoplasm] -> PAS_chr3_0818_peptide [nucleus]. Importing PAS_chr3_0818 into n, no gene assigned.
- PAS_chr3_0818_subunit [nucleus] -> PAS_chr3_0818_subunit [cytoplasm]. export PAS_chr3_0818 subunit from n, no gene assigned.
- PAS_chr3_0846_peptide [cytoplasm] -> PAS_chr3_0846_peptide [nucleus]. Importing PAS_chr3_0846 into n, no gene assigned.
- PAS_chr3_0846_subunit [nucleus] -> PAS_chr3_0846_subunit [cytoplasm]. export PAS_chr3_0846 subunit from n, no gene assigned.
- PAS_chr3_0903_peptide [cytoplasm] -> PAS_chr3_0903_peptide [nucleus]. Importing PAS_chr3_0903 into n, no gene assigned.
- PAS_chr3_0903_subunit [nucleus] -> PAS_chr3_0903_subunit [cytoplasm]. export PAS_chr3_0903 subunit from n, no gene assigned.
- PAS_chr3_0991_peptide [cytoplasm] -> PAS_chr3_0991_peptide [nucleus]. Importing PAS_chr3_0991 into n, no gene assigned.
- PAS_chr3_0991_subunit [nucleus] -> PAS_chr3_0991_subunit [cytoplasm]. export PAS_chr3_0991 subunit from n, no gene assigned.
- PAS_chr3_1036_peptide [cytoplasm] -> PAS_chr3_1036_peptide [nucleus]. Importing PAS_chr3_1036 into n, no gene assigned.
- PAS_chr3_1036_subunit [nucleus] -> PAS_chr3_1036_subunit [cytoplasm]. export PAS_chr3_1036 subunit from n, no gene assigned.
- PAS_chr3_1041_peptide [cytoplasm] -> PAS_chr3_1041_peptide [nucleus]. Importing PAS_chr3_1041 into n, no gene assigned.
- PAS_chr3_1041_subunit [nucleus] -> PAS_chr3_1041_subunit [cytoplasm]. export PAS_chr3_1041 subunit from n, no gene assigned.
- PAS_chr3_1103_peptide [cytoplasm] -> PAS_chr3_1103_peptide [nucleus]. Importing PAS_chr3_1103 into n, no gene assigned.
- PAS_chr3_1103_subunit [nucleus] -> PAS_chr3_1103_subunit [cytoplasm]. export PAS_chr3_1103 subunit from n, no gene assigned.
- PAS_chr3_1118_peptide [cytoplasm] -> PAS_chr3_1118_peptide [nucleus]. Importing PAS_chr3_1118 into n, no gene assigned.
- PAS_chr3_1118_subunit [nucleus] -> PAS_chr3_1118_subunit [cytoplasm]. export PAS_chr3_1118 subunit from n, no gene assigned.
- PAS_chr3_1129_peptide [cytoplasm] -> PAS_chr3_1129_peptide [nucleus]. Importing PAS_chr3_1129 into n, no gene assigned.
- PAS_chr3_1129_subunit [nucleus] -> PAS_chr3_1129_subunit [cytoplasm]. export PAS_chr3_1129 subunit from n, no gene assigned.
- PAS_chr4_0030_peptide [cytoplasm] -> PAS_chr4_0030_peptide [nucleus]. Importing PAS_chr4_0030 into n, no gene assigned.
- PAS_chr4_0030_subunit [nucleus] -> PAS_chr4_0030_subunit [cytoplasm]. export PAS_chr4_0030 subunit from n, no gene assigned.
- PAS_chr4_0105_peptide [cytoplasm] -> PAS_chr4_0105_peptide [nucleus]. Importing PAS_chr4_0105 into n, no gene assigned.
- PAS_chr4_0105_subunit [nucleus] -> PAS_chr4_0105_subunit [cytoplasm]. export PAS_chr4_0105 subunit from n, no gene assigned.
- PAS_chr4_0185_peptide [cytoplasm] -> PAS_chr4_0185_peptide [nucleus]. Importing PAS_chr4_0185 into n, no gene assigned.
- PAS_chr4_0185_subunit [nucleus] -> PAS_chr4_0185_subunit [cytoplasm]. export PAS_chr4_0185 subunit from n, no gene assigned.
- PAS_chr4_0231_peptide [cytoplasm] -> PAS_chr4_0231_peptide [nucleus]. Importing PAS_chr4_0231 into n, no gene assigned.
- PAS_chr4_0231_subunit [nucleus] -> PAS_chr4_0231_subunit [cytoplasm]. export PAS_chr4_0231 subunit from n, no gene assigned.
- PAS_chr4_0258_peptide [cytoplasm] -> PAS_chr4_0258_peptide [nucleus]. Importing PAS_chr4_0258 into n, no gene assigned.
- PAS_chr4_0258_subunit [nucleus] -> PAS_chr4_0258_subunit [cytoplasm]. export PAS_chr4_0258 subunit from n, no gene assigned.
- PAS_chr4_0278_peptide [cytoplasm] -> PAS_chr4_0278_peptide [nucleus]. Importing PAS_chr4_0278 into n, no gene assigned.
- PAS_chr4_0278_subunit [nucleus] -> PAS_chr4_0278_subunit [cytoplasm]. export PAS_chr4_0278 subunit from n, no gene assigned.
- PAS_chr4_0299_peptide [cytoplasm] -> PAS_chr4_0299_peptide [nucleus]. Importing PAS_chr4_0299 into n, no gene assigned.
- PAS_chr4_0299_subunit [nucleus] -> PAS_chr4_0299_subunit [cytoplasm]. export PAS_chr4_0299 subunit from n, no gene assigned.
- PAS_chr4_0423_peptide [cytoplasm] -> PAS_chr4_0423_peptide [nucleus]. Importing PAS_chr4_0423 into n, no gene assigned.
- PAS_chr4_0423_subunit [nucleus] -> PAS_chr4_0423_subunit [cytoplasm]. export PAS_chr4_0423 subunit from n, no gene assigned.
- PAS_chr4_0464_peptide [cytoplasm] -> PAS_chr4_0464_peptide [nucleus]. Importing PAS_chr4_0464 into n, no gene assigned.
- PAS_chr4_0464_subunit [nucleus] -> PAS_chr4_0464_subunit [cytoplasm]. export PAS_chr4_0464 subunit from n, no gene assigned.
- PAS_chr4_0512_peptide [cytoplasm] -> PAS_chr4_0512_peptide [nucleus]. Importing PAS_chr4_0512 into n, no gene assigned.
- PAS_chr4_0512_subunit [nucleus] -> PAS_chr4_0512_subunit [cytoplasm]. export PAS_chr4_0512 subunit from n, no gene assigned.
- PAS_chr4_0547_peptide [cytoplasm] -> PAS_chr4_0547_peptide [nucleus]. Importing PAS_chr4_0547 into n, no gene assigned.
- PAS_chr4_0547_subunit [nucleus] -> PAS_chr4_0547_subunit [cytoplasm]. export PAS_chr4_0547 subunit from n, no gene assigned.
- PAS_chr4_0661_peptide [cytoplasm] -> PAS_chr4_0661_peptide [nucleus]. Importing PAS_chr4_0661 into n, no gene assigned.
- PAS_chr4_0661_subunit [nucleus] -> PAS_chr4_0661_subunit [cytoplasm]. export PAS_chr4_0661 subunit from n, no gene assigned.
- PAS_chr4_0667_peptide [cytoplasm] -> PAS_chr4_0667_peptide [nucleus]. Importing PAS_chr4_0667 into n, no gene assigned.
- PAS_chr4_0667_subunit [nucleus] -> PAS_chr4_0667_subunit [cytoplasm]. export PAS_chr4_0667 subunit from n, no gene assigned.
- PAS_chr4_0701_peptide [cytoplasm] -> PAS_chr4_0701_peptide [nucleus]. Importing PAS_chr4_0701 into n, no gene assigned.
- PAS_chr4_0701_subunit [nucleus] -> PAS_chr4_0701_subunit [cytoplasm]. export PAS_chr4_0701 subunit from n, no gene assigned.
- PAS_chr4_0716_peptide [cytoplasm] -> PAS_chr4_0716_peptide [nucleus]. Importing PAS_chr4_0716 into n, no gene assigned.
- PAS_chr4_0716_subunit [nucleus] -> PAS_chr4_0716_subunit [cytoplasm]. export PAS_chr4_0716 subunit from n, no gene assigned.
- PAS_chr4_0717_peptide [cytoplasm] -> PAS_chr4_0717_peptide [nucleus]. Importing PAS_chr4_0717 into n, no gene assigned.
- PAS_chr4_0717_subunit [nucleus] -> PAS_chr4_0717_subunit [cytoplasm]. export PAS_chr4_0717 subunit from n, no gene assigned.
- PAS_chr4_0728_peptide [cytoplasm] -> PAS_chr4_0728_peptide [nucleus]. Importing PAS_chr4_0728 into n, no gene assigned.
- PAS_chr4_0728_subunit [nucleus] -> PAS_chr4_0728_subunit [cytoplasm]. export PAS_chr4_0728 subunit from n, no gene assigned.
- PAS_chr4_0742_peptide [cytoplasm] -> PAS_chr4_0742_peptide [nucleus]. Importing PAS_chr4_0742 into n, no gene assigned.
- PAS_chr4_0742_subunit [nucleus] -> PAS_chr4_0742_subunit [cytoplasm]. export PAS_chr4_0742 subunit from n, no gene assigned.
- PAS_chr4_0750_peptide [cytoplasm] -> PAS_chr4_0750_peptide [nucleus]. Importing PAS_chr4_0750 into n, no gene assigned.
- PAS_chr4_0750_subunit [nucleus] -> PAS_chr4_0750_subunit [cytoplasm]. export PAS_chr4_0750 subunit from n, no gene assigned.
- PAS_chr4_0761_peptide [cytoplasm] -> PAS_chr4_0761_peptide [nucleus]. Importing PAS_chr4_0761 into n, no gene assigned.
- PAS_chr4_0761_subunit [nucleus] -> PAS_chr4_0761_subunit [cytoplasm]. export PAS_chr4_0761 subunit from n, no gene assigned.
- PAS_chr4_0803_peptide [cytoplasm] -> PAS_chr4_0803_peptide [nucleus]. Importing PAS_chr4_0803 into n, no gene assigned.
- PAS_chr4_0803_subunit [nucleus] -> PAS_chr4_0803_subunit [cytoplasm]. export PAS_chr4_0803 subunit from n, no gene assigned.
- PAS_chr4_0831_peptide [cytoplasm] -> PAS_chr4_0831_peptide [nucleus]. Importing PAS_chr4_0831 into n, no gene assigned.
- PAS_chr4_0831_subunit [nucleus] -> PAS_chr4_0831_subunit [cytoplasm]. export PAS_chr4_0831 subunit from n, no gene assigned.
- PAS_chr4_0872_peptide [cytoplasm] -> PAS_chr4_0872_peptide [nucleus]. Importing PAS_chr4_0872 into n, no gene assigned.
- PAS_chr4_0872_subunit [nucleus] -> PAS_chr4_0872_subunit [cytoplasm]. export PAS_chr4_0872 subunit from n, no gene assigned.
- PAS_chr4_0901_peptide [cytoplasm] -> PAS_chr4_0901_peptide [nucleus]. Importing PAS_chr4_0901 into n, no gene assigned.
- PAS_chr4_0901_subunit [nucleus] -> PAS_chr4_0901_subunit [cytoplasm]. export PAS_chr4_0901 subunit from n, no gene assigned.
- PAS_chr4_0930_peptide [cytoplasm] -> PAS_chr4_0930_peptide [nucleus]. Importing PAS_chr4_0930 into n, no gene assigned.
- PAS_chr4_0930_subunit [nucleus] -> PAS_chr4_0930_subunit [cytoplasm]. export PAS_chr4_0930 subunit from n, no gene assigned.
- PAS_chr4_0952_peptide [cytoplasm] -> PAS_chr4_0952_peptide [nucleus]. Importing PAS_chr4_0952 into n, no gene assigned.
- PAS_chr4_0952_subunit [nucleus] -> PAS_chr4_0952_subunit [cytoplasm]. export PAS_chr4_0952 subunit from n, no gene assigned.
- PAS_chr4_0966_peptide [cytoplasm] -> PAS_chr4_0966_peptide [nucleus]. Importing PAS_chr4_0966 into n, no gene assigned.
- PAS_chr4_0966_subunit [nucleus] -> PAS_chr4_0966_subunit [cytoplasm]. export PAS_chr4_0966 subunit from n, no gene assigned.
- dummyER_translocate_3 [cytoplasm] -> dummyER [endoplasmic reticulum]. dummyER_Post_translation_PSTA_sec_BIP_NEFS_complex, no gene assigned.
- H2O [cytoplasm] + dummyER_translocate_3 [cytoplasm] -> dummyER [endoplasmic reticulum] + dummyER_sp [endoplasmic reticulum]. dummyER_Signal peptidase, no gene assigned.
- dummyER_sp [endoplasmic reticulum] -> dummyER_sp [cytoplasm]. dummyER_export sp to cytosol, no gene assigned.
- 8 Ubiquitin_for_Transfer [cytoplasm] + dummyER_DSB_GPI_G6_OG_M1_M9_misf_G5 [endoplasmic reticulum] -> 8 Ubiquitin [cytoplasm] + dummyER_DSB_GPI_G6_OG_M1_M9_misf_G6 [cytoplasm]. dummyER_DSB_GPI_G6_OG_M1_M9_Survaliancecplx formation of misfoled protein_Yos9p_Hrd1p_Hrd3p, no gene assigned.
- dummyER_DSB_GPI_G6_OG_M1_M9_misf_G6 [cytoplasm] -> 0.256973 N-Acetyl-D-glucosamine 1-phosphate [cytoplasm] + 0.953892 D-Mannose [endoplasmic reticulum] + dummyER_misfolding [cytoplasm]. dummyER DSB GPI G6 OG M1 M9 ERAD sec Dsk2p Rad23p Png1p Uba1p complex, no gene assigned.
- dummyER_DSB_GPI_G6_OG_M1_M8_GPI_G1_COP [endoplasmic reticulum] -> dummyER_DSB_GPI_G6_OG_M1_M8_GPI_G2_COP [cytoplasm]. dummyER_DSB_GPI_G6_OG_M1_M8_COPII_GPI_ERGLB_Sec13p_Sec31p_Sec16p_Sed4p_Sec5p_Sec17p COPII formation, no gene assigned.
- H2O [cytoplasm] + GTP [cytoplasm] + dummyER_DSB_GPI_G6_OG_M1_M8_GPI_G2_COP [cytoplasm] -> H+ [cytoplasm] + Phosphate [cytoplasm] + GDP [cytoplasm] + dummyER_DSB_GPI_G6_OG_M1_M8 [Golgi]. dummyER_DSB_GPI_G6_OG_M1_M8_COPII_GPI_ERGLB_Ypt1p_Uso1p_Bet3p_Bet5p_Trs20p_Trs23p_Trs31p_Trs33p_complex COPII fusion, no gene assigned.
- dummyER_DSB_GPI_G6_OG_M1_M8_GNG_G4_GOG_G1_mature [Golgi] -> dummyER_folding [cytoplasm]. dummyER DSB GPI G6 OG M1 M8 GNG G4 GOG G1 mature transportFromGolgiToOthercompartment, no gene assigned.
- 18 H2O [cytoplasm] + 18 ATP [cytoplasm] + PAS_chr1_Humantransferin_translocate_3 [cytoplasm] -> 18 H+ [cytoplasm] + 18 Phosphate [cytoplasm] + 18 ADP [cytoplasm] + PAS_chr1_Humantransferin [endoplasmic reticulum]. PAS_chr1_Humantransferin_Post_translation_PSTA_sec_BIP_NEFS_complex, no gene assigned.
- H2O [cytoplasm] + PAS_chr1_Humantransferin_translocate_3 [cytoplasm] -> PAS_chr1_Humantransferin [endoplasmic reticulum] + PAS_chr1_Humantransferin_sp [endoplasmic reticulum]. PAS_chr1_Humantransferin_Signal peptidase, no gene assigned.
- PAS_chr1_Humantransferin_sp [endoplasmic reticulum] -> PAS_chr1_Humantransferin_sp [cytoplasm]. PAS_chr1_Humantransferin_export sp to cytosol, no gene assigned.
- 8 Ubiquitin_for_Transfer [cytoplasm] + PAS_chr1_Humantransferin_DSB_OG_M1_misf_G5 [endoplasmic reticulum] -> 8 Ubiquitin [cytoplasm] + PAS_chr1_Humantransferin_DSB_OG_M1_misf_G6 [cytoplasm]. PAS_chr1_Humantransferin_DSB_OG_M1_Survaliancecplx formation of misfoled protein_Yos9p_Hrd1p_Hrd3p, no gene assigned.
- PAS_chr1_Humantransferin_DSB_OG_M1_misf_G6 [cytoplasm] -> D-Mannose [endoplasmic reticulum] + PAS_chr1_Humantransferin_misfolding [cytoplasm]. PAS chr1 Humantransferin DSB OG M1 ERAD sec Dsk2p Rad23p Png1p Uba1p complex, no gene assigned.
- PAS_chr1_Humantransferin_DSB_OG_M1_COP_coated [endoplasmic reticulum] -> PAS_chr1_Humantransferin_DSB_OG_M1_COP_coated [cytoplasm]. PAS_chr1_Humantransferin_DSB_OG_M1_COPII_common_ERGLA_Sec12p_Sar1p_Sec23p_Sec24p_Erv29p COPII formation, no gene assigned.
- H2O [cytoplasm] + GTP [cytoplasm] + PAS_chr1_Humantransferin_DSB_OG_M1_COP_coated [cytoplasm] -> H+ [cytoplasm] + Phosphate [cytoplasm] + GDP [cytoplasm] + PAS_chr1_Humantransferin_DSB_OG_M1 [Golgi]. PAS_chr1_Humantransferin_DSB_OG_M1_COPII_common_ERGLA_Ypt1p_Uso1p_Bet3p_Bet5p_Trs20p_Trs23p_Trs31p_Trs33p COPII fusion, no gene assigned.
- H2O [cytoplasm] + GTP [cytoplasm] + PAS_chr1_Humantransferin_DSB_OG_M1_GOG_G1_mature [Golgi] -> H+ [cytoplasm] + Phosphate [cytoplasm] + GDP [cytoplasm] + PAS_chr1_Humantransferin_DSB_OG_M1_GOG_G1_mature [cell envelope]. PAS chr1 Humantransferin DSB OG M1 GOG G1 mature HDSVI Arf1p Pep12p Swa2p Chc1p Clc1p Apl4p Apl2p Apm1p Aps1p, no gene assigned.
- H2O [cytoplasm] + GTP [cytoplasm] + PAS_chr1_Humantransferin_DSB_OG_M1_GOG_G1_mature [cell envelope] -> H+ [cytoplasm] + Phosphate [cytoplasm] + GDP [cytoplasm] + PAS_chr1_Humantransferin_folding [extracellular]. PAS chr1 Humantransferin DSB OG M1 GOG G1 mature HDSVII Vps1p Chc1p Clc1p, no gene assigned.
- H+ [extracellular] + 4-Aminobutanoate [extracellular] -> H+ [cytoplasm] + 4-Aminobutanoate [cytoplasm]. 4-aminobutyrate reversible transport in via proton symport, encoded by PAS_chr2-1_0129.
- H+ [cytoplasm] + 4-Aminobutanoate [cytoplasm] -> H+ [extracellular] + 4-Aminobutanoate [extracellular]. 4-aminobutyrate reversible transport in via proton symport, encoded by PAS_chr2-1_0129.